Cardiolipin Biosynthesis CL(10:0/10:0/12:0/28:0) (PW003503)

Organism: Saccharomyces cerevisiae S288C
Source: YMDB

Proteins
Probable 1-acyl-sn-glycerol-3-phosphate acyltransferase (SLC1, YDL052C, P33333); Glycerol-3-phosphate O-acyltransferase 1 (GPT1, YBL011W, P32784); Glycerol-3-phosphate O-acyltransferase 2 (GPT2, YKR067W, P36148); Lysophospholipid acyltransferase (ALE1, YOR175C, Q08548); CDP-diacylglycerol--glycerol-3-phosphate 3-phosphatidyltransferase (PGS1, YCL004W, P25578); Phosphatidate cytidylyltransferase (CDS1, YBR029C, P38221); Cardiolipin synthase (CRD1, YDL142C, Q07560); Lipase 5 (TGL5, YOR081C, Q12043); Lipase 4 (TGL4, YKR089C, P36165); Phosphatidylglycerophosphatase GEP4, mitochondrial (GEP4, YHR100C, P38812); Taz1p (N1NWI7); Cld1p (N1P9W4); Mitochondrial distribution and morphology protein 35 (MDM35, YKL053C-A, O60200); Mitochondrial distribution and morphology protein 10 (MDM10, YAL010C, P18409); Maintenance of mitochondrial morphology protein 1 (MMM1, YLL006W, P41800); Mitochondrial distribution and morphology protein 34 (MDM34, YGL219C, P53083); Phosphatidate cytidylyltransferase, mitochondrial (TAM41, YGR046W, P53230); Protein UPS1, mitochondrial (UPS1, YLR193C, Q05776); Lysophosphatidic acid:oleoyl-CoA acyltransferase 1 (LOA1, YPR139C, Q06508); Mitochondrial distribution and morphology protein 12 (MDM12, YOL009C, Q92328)

Metabolites
Coenzyme A; Glycerol 3-phosphate; Pyrophosphate; LPA(16:0/0:0); Cytidine triphosphate; Palmityl-CoA; Dihydroxyacetone phosphate; Cytidine monophosphate; NADPH; NADP; hexadec-2-enoyl-CoA; palmitoyl-CoA; hydron; water; phosphate; PA(16:0/16:1(9Z)); CL(10:0/10:0/12:0/28:0); 1-MLCL(0:0/10:0/12:0/28:0); 2-MLCL(10:0/12:0/28:0/0:0); CDP-DG(10:0/10:0); CDP-DG(12:0/28:0); PA(10:0/10:0); Glycerone phosphate; PG(10:0/10:0); PGP(10:0/10:0)

Reactions of these enzymes among the pathway's metabolites
1. PA(10:0/10:0) + Hydrogen Ion + Cytidine triphosphate => Pyrophosphate + CDP-DG(10:0/10:0); enzyme: Phosphatidate cytidylyltransferase (CDS1), Phosphatidate cytidylyltransferase, mitochondrial (TAM41)
2. CDP-DG(10:0/10:0) + Glycerol 3-phosphate => PGP(10:0/10:0) + hydron + Cytidine monophosphate; enzyme: CDP-diacylglycerol--glycerol-3-phosphate 3-phosphatidyltransferase (PGS1)
3. PGP(10:0/10:0) + water => phosphate + PG(10:0/10:0); enzyme: Phosphatidylglycerophosphatase GEP4, mitochondrial (GEP4)
4. PG(10:0/10:0) + CDP-DG(12:0/28:0) => Cytidine monophosphate + Hydrogen Ion + CL(10:0/10:0/12:0/28:0); enzyme: Cardiolipin synthase (CRD1)
5. CL(10:0/10:0/12:0/28:0) => 1-MLCL(0:0/10:0/12:0/28:0); enzyme: Cld1p (N1P9W4)
6. 2-MLCL(10:0/12:0/28:0/0:0) => CL(10:0/10:0/12:0/28:0); enzyme: Taz1p (N1NWI7)